One subsystem of creinhardtii_no_underscores (svooss/iSO1949_N_oceanica-GEM), a genome-scale metabolic model of Chlamydomonas reinhardtii: 23 reactions and 20 genes.

1. epimelibiose galactohydrolase, EC 3.2.1.22
   Epimelibiose + H2O => D-Mannose + D-Galactose  (chloroplast)
   Genes: Cre01.g026250.t1.2 or Cre16.g666334.t1.1 or Cre16.g666334.t2.1 or Cre16.g666334.t3.1

2. galactokinase, chloroplast, EC 2.7.1.6
   ATP + D-Galactose => ADP + alpha-D-Galactose 1-phosphate + H+  (chloroplast)
   Genes: Cre02.g107600.t1.2

3. galactokinase
   ATP + D-Galactose => ADP + alpha-D-Galactose 1-phosphate + H+  (cytosol)
   Genes: Cre17.g732300.t1.2 or Cre02.g107600.t1.2

4. galactose oxidase, EC 1.1.3.9
   D-Galactose + O2 + H2O => D-Galactonate + Hydrogen peroxide + H+  (nucleus)
   Genes: Cre06.g278252.t1.1

5. galactosylglycerol galactohydrolase, EC 3.2.1.22
   Galactosylglycerol + H2O => D-Galactose + Glycerol  (chloroplast)
   Genes: Cre01.g026250.t1.2 or Cre16.g666334.t1.1 or Cre16.g666334.t2.1 or Cre16.g666334.t3.1

6. Lactose galactohydrolase, EC 3.2.1.108, 3.2.1.23
   Lactose + H2O => alpha-D-glucose + D-Galactose  (chloroplast)
   Genes: Cre02.g117200.t1.2 or Cre02.g117250.t1.1 or Cre02.g117250.t2.1 or Cre02.g119700.t1.1 or Cre08.g379450.t1.1

7. Melibiitol galactohydrolase, EC 3.2.1.22
   melibiitol + H2O => D-Sorbitol + D-Galactose  (chloroplast)
   Genes: Cre01.g026250.t1.2 or Cre16.g666334.t1.1 or Cre16.g666334.t2.1 or Cre16.g666334.t3.1

8. 3-O-alpha-D-Galactosyl-1D-myo-inositol galactohydrolase, EC 3.2.1.22
   1-alpha-D-Galactosyl-myo-inositol + H2O => myo-Inositol + D-Galactose  (chloroplast)
   Genes: Cre01.g026250.t1.2 or Cre16.g666334.t1.1 or Cre16.g666334.t2.1 or Cre16.g666334.t3.1

9. Glucuronokinase
   ATP + D-Glucuronate => ADP + D-Glucuronate 1-phosphate  (cytosol)
   Genes: Cre02.g107600.t1.2

10. UTP---glucose-1-phosphate uridylyltransferase
   UTP + D-Glucose 1-phosphate + H+ => Diphosphate + UDP-glucose  (cytosol)
   Genes: Cre04.g229700.t1.2

11. UDP-glucose 4-epimerase
   UDP-glucose <=> UDP-galactose  (cytosol)
   Genes: Cre09.g401022.t1.2 or Cre04.g214502.t1.1

12. inositol 3-alpha-galactosyltransferase, EC 2.4.1.123
   UDP-galactose + myo-Inositol => UDP + 1-alpha-D-Galactosyl-myo-inositol + H+  (cytosol)
   Genes: Cre10.g422450.t1.2

13. 1-alpha-D-Galactosyl-myo-inositol:sucrose, EC 2.4.1.82
   1-alpha-D-Galactosyl-myo-inositol + Sucrose => myo-Inositol + Raffinose  (cytosol)

14. galactinol---raffinose galactosyltransferase, EC 2.4.1.67
   1-alpha-D-Galactosyl-myo-inositol + Raffinose => myo-Inositol + stachyose  (chloroplast)
   Genes: Cre16.g666334.t1.1 or Cre16.g666334.t2.1 or Cre16.g666334.t3.1

15. stachyose fructohydrolase
   stachyose + H2O => manninotriose + beta-D-fructose  (chloroplast)
   Genes: Cre12.g488000.t1.2 or Cre12.g488050.t1.2 or Cre12.g507051.t1.1

16. manninotriose galactohydrolase, EC 3.2.1.22
   manninotriose + H2O => D-Galactose + Melibiose  (chloroplast)
   Genes: Cre01.g026250.t1.2 or Cre16.g666334.t1.1 or Cre16.g666334.t2.1 or Cre16.g666334.t3.1

17. melibiose galactohydrolase (glc-A)
   Melibiose + H2O => D-Galactose + alpha-D-glucose  (chloroplast)
   Genes: Cre01.g026250.t1.2 or Cre16.g666334.t1.1 or Cre16.g666334.t2.1 or Cre16.g666334.t3.1

18. melibiose galactohydrolase (glc-B), EC 3.2.1.22
   Melibiose + H2O => D-Galactose + beta-D-glucose  (chloroplast)
   Genes: Cre01.g026250.t1.2 or Cre16.g666334.t1.1 or Cre16.g666334.t2.1 or Cre16.g666334.t3.1

19. stachyose galactohydrolase, EC 3.2.1.22, 3.2.1.26
   stachyose + H2O => Raffinose + D-Galactose  (chloroplast)
   Genes: Cre01.g026250.t1.2 or Cre16.g666334.t1.1 or Cre16.g666334.t2.1 or Cre16.g666334.t3.1

20. raffinose fructohydrolase
   Raffinose + H2O => Melibiose + beta-D-fructose  (chloroplast)
   Genes: Cre12.g488000.t1.2 or Cre12.g488050.t1.2 or Cre12.g507051.t1.1

21. Raffinose galactohydrolase, EC 3.2.1, 3.2.1.22
   Raffinose + H2O => D-Galactose + Sucrose  (chloroplast)
   Genes: Cre01.g026250.t1.2 or Cre16.g666334.t1.1 or Cre16.g666334.t2.1 or Cre16.g666334.t3.1

22. sucrose glucohydrolase (glc-A), EC 3.2.1.20, 3.2.1.26, 3.2.1.48
   Sucrose + H2O => beta-D-fructose + alpha-D-glucose  (chloroplast)
   Genes: Cre03.g194700.t1.1

23. sucrose glucohydrolase (glc-B)
   Sucrose + H2O => beta-D-fructose + beta-D-glucose  (chloroplast)
   Genes: Cre03.g194700.t1.1

Subsystem: Galactose metabolism